One subsystem of AGORA 1.03 Lactobacillus buchneri ATCC 11577, a genome-scale metabolic model of Lactobacillus buchneri ATCC 11577: 9 reactions and 17 genes.

- L-alanine + glyoxylate → Glycine + pyruvate in the cytosol. Alanine glyoxylate aminotransferase (irreversible) (EC 2.6.1.44), encoded by 525318.3.peg.1654.
- L-alanine ⇌ D-alanine in the cytosol. Alanine Racemase (EC 5.1.1.1), encoded by 525318.3.peg.2671.
- 2 D-alanine + ATP → ADP + D-Alanyl-D-alanine + H+ + phosphate in the cytosol. D-alanine--D-alanine ligase (EC 6.3.2.4), encoded by 525318.3.peg.1861.
- N(omega)-(L-Arginino)succinate ⇌ L-argininium(1+) + Fumarate in the cytosol. Argininosuccinate Lyase (EC 4.3.2.1), encoded by 525318.3.peg.2520 or 525318.3.peg.302.
- L-aspartate(1-) + ATP + L-citrulline ⇌ AMP + N(omega)-(L-Arginino)succinate + H+ + Diphosphate in the cytosol. argininosuccinate synthase, reversible, encoded by 525318.3.peg.2521.
- L-aspartate(1-) + ATP + L-glutamine + H2O → AMP + L-asparagine + L-glutamate(1-) + H+ + Diphosphate in the cytosol. Asparagine Synthase (Glutamine-Hydrolysing) (EC 6.3.5.4), encoded by 525318.3.peg.2322.
- L-asparagine + H2O → L-aspartate(1-) + Ammonium in the cytosol. L-Asparagine Amidohydrolase / Cyanoamino Acid Metabolism / Nitrogen Metabolism Ec:3.5.1.1 Ec:3.5.1.38, encoded by 525318.3.peg.1560.
- L-aspartate(1-) → Fumarate + Ammonium in the cytosol. L-aspartase (EC 4.3.1.1), encoded by 525318.3.peg.1544 or 525318.3.peg.1683 or 525318.3.peg.855.
- 2-Oxoglutarate + L-aspartate(1-) ⇌ L-glutamate(1-) + Oxaloacetate in the cytosol. Aspartate Transaminase (EC 2.6.1.1), encoded by 525318.3.peg.1584 or 525318.3.peg.2111 or 525318.3.peg.2698 or 525318.3.peg.791 or 525318.3.peg.986 or 525318.3.peg.995.

Subsystem: Alanine and aspartate metabolism